One subsystem of SRR9205817.asm1 (Gibbons-Lab/2021_microbiome_course_data), a genome-scale metabolic model of an organism or community that the file does not name: 17 reactions and 18 genes.
The model file names no subsystems; reactions are grouped by the subsystem or pathway that their identifiers have in BiGG, VMH, KEGG or MetaCyc, so a group may be only a fragment of its pathway.

- 2-Amino-4-hydroxy-6-(erythro-1,2,3-trihydroxypropyl)dihydropteridine triphosphate + 3 H2O → Dihydroneopterin + 2 H+ + 3 Phosphate in the cytosol. Alkaline phosphatase  Dihydroneopterin (EC 3.1.3.1), encoded by k141_57_24. KEGG R04620; MetaNetX MNXR139295.
- Folate + NADPH + H+ → 7,8-Dihydrofolate + NADP+ in the cytosol. Folate reductase (EC 1.5.1.3), encoded by k141_134_21. Rhea 31103, 31104; KEGG R02236; MetaNetX MNXR97400.
- 5-Formiminotetrahydrofolate + 2 H+ → 5,10-Methenyltetrahydrofolate + Ammonium in the cytosol. Formimidoyltransferase cyclodeaminase reversible (EC 4.3.1.4), encoded by k141_53_106. Rhea 22736, 22737; KEGG R02302; MetaNetX MNXR99667.
- H2O + 5,10-Methenyltetrahydrofolate ⇌ 10-Formyltetrahydrofolate + H+ in the cytosol. Methenyltetrahydrofolate cyclohydrolase (EC 1.5.1.15, 3.5.4.9), encoded by k141_14_61 or k141_48_44 or k141_53_108. Rhea 23700, 23701; KEGG R01655; MetaNetX MNXR101748.
- H2O + 5,10-Methenyltetrahydrofolate → 10-Formyltetrahydrofolate + H+ in the cytosol. Methenyltetrahydrofolate cyclohydrolase (EC 1.5.1.15, 3.5.4.9), encoded by k141_48_44. Rhea 23700, 23701; KEGG R01655; MetaNetX MNXR101748.
- 5,10-Methylenetetrahydrofolate + NADP+ ⇌ 5,10-Methenyltetrahydrofolate + NADPH in the cytosol. Methylenetetrahydrofolate dehydrogenase (NADP) (EC 1.5.1.5), encoded by k141_14_61 or k141_48_44. Rhea 22812, 22813; KEGG R01220; MetaNetX MNXR101749.
- H2O + 5,10-Methenyltetrahydrofolate → 5-Formyltetrahydrofolate + H+ in the cytosol. Tetrahydrofolate aminomethyltransferase (EC 2.1.2.10), encoded by k141_14_64. Rhea 34767, 34768; KEGG R02300; MetaNetX MNXR99614.
- 5-Formyltetrahydrofolate + H+ → H2O + 5,10-Methenyltetrahydrofolate in the cytosol. Aminomethyltransferase (EC 2.1.2.10), encoded by k141_99_47. Rhea 34767, 34768; KEGG R02300; MetaNetX MNXR99614.
- 5-Formyltetrahydrofolate + ATP → ADP + 5,10-Methenyltetrahydrofolate + Phosphate in the cytosol. 5 formethyltetrahydrofolate cyclo ligase (EC 6.3.3.2), encoded by k141_142_12. Rhea 10488, 10489; KEGG R02301; MetaNetX MNXR99668.
- 5-Formyltetrahydrofolate + L-Glutamate → N-Formyl-L-glutamate + 5,6,7,8-Tetrahydrofolate in the cytosol. 5-Formyltetrahydrofolate (EC 2.1.2.5), encoded by k141_53_106. Rhea 23240, 23241; KEGG R03189; MetaNetX MNXR100282.
- ATP + Formate + 5,6,7,8-Tetrahydrofolate → 10-Formyltetrahydrofolate + ADP + Phosphate in the cytosol. Formate-tetrahydrofolate ligase (EC 6.3.4.3), encoded by k141_14_61 or k141_48_44. Rhea 20221, 20222; KEGG R00943; MetaNetX MNXR99672.
- Glycine + NAD+ + 5,6,7,8-Tetrahydrofolate → CO2 + 5,10-Methylenetetrahydrofolate + NADH + Ammonium in the cytosol. Glycine Cleavage System (EC 1.4.4.2, 1.8.1.4, 2.1.2.10), encoded by k141_90_32 or (k141_101_19 and k141_44_39 and k141_90_32 and k141_99_47) or (k141_44_39 and k141_82_14 and k141_90_32 and k141_99_47). Rhea 27758, 27759; KEGG R01221; MetaNetX MNXR100330.
- 5,10-Methylenetetrahydrofolate + NAD+ → 5,10-Methenyltetrahydrofolate + NADH in the cytosol. Methylenetetrahydrofolate dehydrogenase  NAD (EC 1.5.1.15), encoded by k141_48_44. Rhea 22892, 22893; KEGG R01218; MetaNetX MNXR101750.
- 2 H+ + 5,10-Methylenetetrahydrofolate + NADH → 5-Methyltetrahydrofolate + NAD+ in the cytosol. 5,10-methylenetetrahydrofolate reductase (NADH) (EC 1.5.1.20), encoded by k141_140_2. Rhea 19821, 19822; KEGG R07168; MetaNetX MNXR101751.
- 2 H+ + 5,10-Methylenetetrahydrofolate + NADPH → 5-Methyltetrahydrofolate + NADP+ in the cytosol. 5 10 methylenetetrahydrofolatereductase  NADPH (EC 1.5.1.20), encoded by k141_140_2 or k141_48_24. Rhea 19817, 19818; KEGG R01224; MetaNetX MNXR101752.
- 2 Amino 4 hydroxy 6 hydroxymethyl 7 8 dihydropteridine + ATP → 2 Amino 4 hydroxy 6 hydroxymethyl 7 8 dihydropteridine diphosphate + AMP + H+ in the cytosol. 2-amino-4-hydroxy-6-hydroxymethyldihydropteridine diphosphokinase, encoded by k141_144_3 or k141_34_10 or k141_68_15. MetaNetX MNXR138523.
- 2 Amino 4 hydroxy 6 hydroxymethyl 7 8 dihydropteridine diphosphate + 4-Aminobenzoate → Dihydropteroate + Diphosphate in the cytosol. Dihydropteroate synthase (EC 2.5.1.15), encoded by k141_144_3. MetaNetX MNXR143108.

Subsystem: Folate Metabolism